NUCLEOTIDE SALVAGE PATHWAY in an organism or community that the file does not name
Subsystem of iCHOv1 (SBRG/bigg_models_data), a genome-scale metabolic model of an organism or community that the file does not name. It holds 3 reactions and 2 genes.

- adenine + 5-Phospho-alpha-D-ribose 1-diphosphate -> AMP(2-) + Diphosphate(3-) in the cytosol. adenine phosphoribosyltransferase (EC 2.4.2.7, 2.4.2.8), encoded by 100765665.
- guanine + 5-Phospho-alpha-D-ribose 1-diphosphate -> Diphosphate(3-) + GMP(3-) in the cytosol. guanine phosphoribosyltransferase (EC 2.4.2.22, 2.4.2.7, 2.4.2.8), encoded by 100769768.
- 5-Phospho-alpha-D-ribose 1-diphosphate + hypoxanthine -> Diphosphate(3-) + IMP in the cytosol. hypoxanthine phosphoribosyltransferase (Hypoxanthine) (EC 2.4.2.8), encoded by 100769768.